AGORA2 Bacillus cereus BAG5O 1: Transport, extracellular (part 1 of 2)
Organism: Bacillus cereus BAG5O 1
194 reactions and 254 genes.

- 2-Hydroxyphenylacetate [extracellular space] + H+ [extracellular space] ⇌ 2-Hydroxyphenylacetate [cytosol] + H+ [cytosol]. 2-Hydroxyphenylacetate transport in via proton symport reversible, no gene assigned.
- 2-Oxobutanoate [extracellular space] + H+ [extracellular space] ⇌ 2-Oxobutanoate [cytosol] + H+ [cytosol]. 2-Oxobutanoate transport via proton symport, reversible, no gene assigned.
- 5-Aminosalicylic Acid (Mesalamine) [extracellular space] ⇌ 5-Aminosalicylic Acid (Mesalamine) [cytosol]. 5-aminosalicylic acid permease, no gene assigned.
- 5-Fluorouracil [extracellular space] ⇌ 5-Fluorouracil [cytosol]. 5-Fluorouracil transport via Faciliated Diffusion, encoded by 1053188.3.3757.peg.
- 4-Aminobutanoate [extracellular space] + H+ [extracellular space] ⇌ 4-Aminobutanoate [cytosol] + H+ [cytosol]. Transport of 4-Aminobutyrate  via Proton Symport, Reversible, encoded by IEC_RS14120.
- N-Acetyl-5-Aminosalicylic Acid [cytosol] ⇌ N-Acetyl-5-Aminosalicylic Acid [extracellular space]. N-Acetyl-5-Aminosalicylic Acid permease, no gene assigned.
- Acetoacetate [extracellular space] + H+ [extracellular space] ⇌ Acetoacetate [cytosol] + H+ [cytosol]. Acetoacetate Transport via Proton Symport, encoded by IEC_RS28140 or IEC_RS11970.
- Acetaldehyde [extracellular space] ⇌ Acetaldehyde [cytosol]. Acetaldehyde Reversible Transport, no gene assigned.
- N-acetyl-D-glucosamine [extracellular space] + Phosphoenolpyruvate [cytosol] → N-acetyl-D-glucosamine 6-phosphate(2-) [cytosol] + Pyruvate [cytosol]. N-Acetyl-D-glucosamine transport via PEP:Pyr PTS (EC 2.7.1.69), encoded by (IEC_RS25480 or IEC_RS16130) and IEC_RS16120 and (IEC_RS25480 or IEC_RS16130) and unknown gene.
- H+ [extracellular space] + Pyruvate [extracellular space] ⇌ H+ [cytosol] + Pyruvate [cytosol]. Transport of Pyruvate Reversible via Proton Symport, no gene assigned.
- N-Acetylisoniazid [cytosol] ⇌ N-Acetylisoniazid [extracellular space]. N-Acetylisoniazid permease, no gene assigned.
- (R)-Acetoin [extracellular space] ⇌ (R)-Acetoin [cytosol]. R acetoin diffusion, no gene assigned.
- Acetate [extracellular space] ⇌ Acetate [cytosol]. acetate transporter, no gene assigned.
- Adenosine [extracellular space] + H+ [extracellular space] ⇌ Adenosine [cytosol] + H+ [cytosol]. Adenosine Transport Cnt3, no gene assigned.
- Adenosylcobalamin [extracellular space] + ATP [cytosol] + H2O [cytosol] → Adenosylcobalamin [cytosol] + ADP [cytosol] + H+ [cytosol] + phosphate [cytosol]. Adenosylcobalamin transport via ABC system, encoded by 1053188.3.3638_54.peg.
- 2-Oxoglutarate [extracellular space] + H+ [extracellular space] ⇌ 2-Oxoglutarate [cytosol] + H+ [cytosol]. 2-oxoglutarate reversible transport via symport, encoded by IEC_RS27085 or WP_000993233.1.
- L-alanyl-L-aspartate [extracellular space] + ATP [cytosol] + H2O [cytosol] → ADP [cytosol] + L-alanyl-L-aspartate [cytosol] + H+ [cytosol] + phosphate [cytosol]. L-alanyl-L-aspartate transport via ABC system, encoded by (IEC_RS24300 or IEC_RS24130 or IEC_RS02125 or IEC_RS00920) or (IEC_RS24290 or IEC_RS24120 or IEC_RS02115 or IEC_RS00910 or IEC_RS07315 or IEC_RS00485 or IEC_RS07850) or (IEC_RS00915 or IEC_RS24125 or IEC_RS02120 or IEC_RS24295) or (IEC_RS13320 or IEC_RS13325 or IEC_RS00900 or IEC_RS24155 or IEC_RS24160 or IEC_RS24135 or IEC_RS06090 or IEC_RS00685 or IEC_RS10010 or IEC_RS02135 or IEC_RS02105 or IEC_RS05180 or IEC_RS10170 or IEC_RS24280 or IEC_RS13330).
- L-alanyl-L-glutamine [extracellular space] + ATP [cytosol] + H2O [cytosol] → ADP [cytosol] + L-alanyl-L-glutamine [cytosol] + H+ [cytosol] + phosphate [cytosol]. L-alanyl-L-glutamine transport via ABC system, encoded by (IEC_RS24300 or IEC_RS02125 or IEC_RS24130 or IEC_RS00920) or (IEC_RS24290 or IEC_RS00910 or IEC_RS24120 or IEC_RS02115 or IEC_RS07315 or IEC_RS07850 or IEC_RS00485) or (IEC_RS02120 or IEC_RS24295 or IEC_RS00915 or IEC_RS24125) or (IEC_RS00685 or IEC_RS10010 or IEC_RS06090 or IEC_RS13330 or IEC_RS24280 or IEC_RS02105 or IEC_RS02135 or IEC_RS10170 or IEC_RS05180 or IEC_RS24155 or IEC_RS00900 or IEC_RS13320 or IEC_RS13325 or IEC_RS24135 or IEC_RS24160).
- L-alanyl-L-glutamate [extracellular space] + ATP [cytosol] + H2O [cytosol] → ADP [cytosol] + L-alanyl-L-glutamate [cytosol] + H+ [cytosol] + phosphate [cytosol]. L-alanyl-L-glutamate transport via ABC system, encoded by (IEC_RS00920 or IEC_RS24300 or IEC_RS24130 or IEC_RS02125) or (IEC_RS07315 or IEC_RS00485 or IEC_RS07850 or IEC_RS02115 or IEC_RS24120 or IEC_RS00910 or IEC_RS24290) or (IEC_RS02120 or IEC_RS24295 or IEC_RS00915 or IEC_RS24125) or (IEC_RS24160 or IEC_RS24135 or IEC_RS13325 or IEC_RS13320 or IEC_RS24155 or IEC_RS00900 or IEC_RS10170 or IEC_RS05180 or IEC_RS02135 or IEC_RS02105 or IEC_RS24280 or IEC_RS13330 or IEC_RS06090 or IEC_RS10010 or IEC_RS00685).
- L-alanylglycine [extracellular space] + ATP [cytosol] + H2O [cytosol] → ADP [cytosol] + L-alanylglycine [cytosol] + H+ [cytosol] + phosphate [cytosol]. L-alanylglycine transport via ABC system, encoded by (IEC_RS02125 or IEC_RS24300 or IEC_RS24130 or IEC_RS00920) or (IEC_RS07315 or IEC_RS00485 or IEC_RS07850 or IEC_RS24290 or IEC_RS24120 or IEC_RS00910 or IEC_RS02115) or (IEC_RS24125 or IEC_RS00915 or IEC_RS02120 or IEC_RS24295) or (IEC_RS06090 or IEC_RS00685 or IEC_RS10010 or IEC_RS02135 or IEC_RS02105 or IEC_RS05180 or IEC_RS10170 or IEC_RS13330 or IEC_RS24280 or IEC_RS13320 or IEC_RS13325 or IEC_RS00900 or IEC_RS24155 or IEC_RS24160 or IEC_RS24135).
- L-alanyl-L-histidine [extracellular space] + ATP [cytosol] + H2O [cytosol] → ADP [cytosol] + L-alanyl-L-histidine [cytosol] + H+ [cytosol] + phosphate [cytosol]. L-alanyl-L-histidine transport via ABC system, encoded by (IEC_RS02125 or IEC_RS24300 or IEC_RS24130 or IEC_RS00920) or (IEC_RS24290 or IEC_RS00910 or IEC_RS24120 or IEC_RS02115 or IEC_RS07850 or IEC_RS00485 or IEC_RS07315) or (IEC_RS24125 or IEC_RS00915 or IEC_RS24295 or IEC_RS02120) or (IEC_RS24135 or IEC_RS24160 or IEC_RS24155 or IEC_RS00900 or IEC_RS13325 or IEC_RS13320 or IEC_RS13330 or IEC_RS24280 or IEC_RS10170 or IEC_RS05180 or IEC_RS02105 or IEC_RS02135 or IEC_RS10010 or IEC_RS00685 or IEC_RS06090).
- L-alanyl-L-leucine [extracellular space] + ATP [cytosol] + H2O [cytosol] → ADP [cytosol] + L-alanyl-L-leucine [cytosol] + H+ [cytosol] + phosphate [cytosol]. L-alanyl-L-leucine transport via ABC system, encoded by (IEC_RS24300 or IEC_RS00920 or IEC_RS24130 or IEC_RS02125) or (IEC_RS00485 or IEC_RS07850 or IEC_RS07315 or IEC_RS24290 or IEC_RS24120 or IEC_RS00910 or IEC_RS02115) or (IEC_RS00915 or IEC_RS24125 or IEC_RS02120 or IEC_RS24295) or (IEC_RS00685 or IEC_RS10010 or IEC_RS06090 or IEC_RS24280 or IEC_RS13330 or IEC_RS02105 or IEC_RS02135 or IEC_RS05180 or IEC_RS10170 or IEC_RS00900 or IEC_RS24155 or IEC_RS13320 or IEC_RS13325 or IEC_RS24135 or IEC_RS24160).
- L-alanine [extracellular space] ⇌ L-alanine [cytosol]. Transport of Alanine via Pat4, encoded by 1053188.3.5350.peg.
- L-alanyl-L-threonine [extracellular space] + ATP [cytosol] + H2O [cytosol] → ADP [cytosol] + L-alanyl-L-threonine [cytosol] + H+ [cytosol] + phosphate [cytosol]. L-alanyl-L-threonine transport via ABC system, encoded by (IEC_RS02125 or IEC_RS24300 or IEC_RS24130 or IEC_RS00920) or (IEC_RS24120 or IEC_RS00910 or IEC_RS02115 or IEC_RS24290 or IEC_RS07850 or IEC_RS00485 or IEC_RS07315) or (IEC_RS24295 or IEC_RS02120 or IEC_RS24125 or IEC_RS00915) or (IEC_RS24155 or IEC_RS00900 or IEC_RS13325 or IEC_RS13320 or IEC_RS24135 or IEC_RS24160 or IEC_RS10010 or IEC_RS00685 or IEC_RS06090 or IEC_RS13330 or IEC_RS24280 or IEC_RS05180 or IEC_RS10170 or IEC_RS02105 or IEC_RS02135).
- L-alanine [extracellular space] + Sodium [extracellular space] → L-alanine [cytosol] + Sodium [cytosol]. Alanine-Sodium Symporter, encoded by IEC_RS09910 or IEC_RS21095 or IEC_RS21155 or IEC_RS21150 or IEC_RS26250.
- Arbutin [extracellular space] + Phosphoenolpyruvate [cytosol] → Arbutin 6-phosphate [cytosol] + Pyruvate [cytosol]. arbutin transport via PEP:Pyr PTS, encoded by IEC_RS01185 and IEC_RS01185 and unknown gene and IEC_RS01185 and IEC_RS16120.
- L-arginine [extracellular space] + ATP [cytosol] + H2O [cytosol] → ADP [cytosol] + L-arginine [cytosol] + H+ [cytosol] + phosphate [cytosol]. L-arginine transport via ABC system (EC 3.6.3.21), encoded by 1053188.3.3421_28.peg.
- L-arginine [extracellular space] + Ornithine [cytosol] ⇌ L-arginine [cytosol] + Ornithine [extracellular space]. Y+Lat2 Utilized Transport, encoded by 1053188.3.1498.peg or 1053188.3.5083.peg.
- L-arginine [extracellular space] + H+ [extracellular space] → L-arginine [cytosol] + H+ [cytosol]. L arginine transport in via proton symport, encoded by IEC_RS26275 or IEC_RS25450 or IEC_RS10730 or IEC_RS26555.
- Arsenobetaine [extracellular space] + ATP [cytosol] + H2O [cytosol] → ADP [cytosol] + Arsenobetaine [cytosol] + H+ [cytosol] + phosphate [cytosol]. arsenobetaine transport in via ABC system, encoded by (IEC_RS07390 or IEC_RS09690) and (IEC_RS07385 or IEC_RS09695) and (IEC_RS09700 or IEC_RS07390).
- Arsenobetaine [extracellular space] + H+ [extracellular space] ⇌ Arsenobetaine [cytosol] + H+ [cytosol]. arsenobetaine transport in via proton symport, encoded by IEC_RS21880.
- L-asparagine [extracellular space] + H+ [extracellular space] ⇌ L-asparagine [cytosol] + H+ [cytosol]. L-asparagine reversible transport via proton symport, no gene assigned.
- arsenite [extracellular space] ⇌ arsenite [cytosol]. arsenite transport via diffusion, encoded by IEC_RS21815 or IEC_RS12770 or IEC_RS20460.
- arsenate [extracellular space] ⇌ arsenate [cytosol]. Arsenate transport via permease, encoded by IEC_RS21815 or IEC_RS20460 or IEC_RS12770.
- L-aspartate [extracellular space] + H+ [extracellular space] ⇌ L-aspartate [cytosol] + H+ [cytosol]. L-aspartate reversible transport via proton symport, encoded by IEC_RS04895 or IEC_RS03395.
- (R)-3-hydroxybutyrate [extracellular space] ⇌ (R)-3-hydroxybutyrate [cytosol]. Transport of (R)-3-hydroxybutanoate [extraorganism-cytosol](passive), encoded by IEC_RS07115.
- R R 2 3 Butanediol [cytosol] ⇌ R R 2 3 Butanediol [extracellular space]. R R butanediol transport inout via diffusion reversible, no gene assigned.
- ATP [cytosol] + Biotin [extracellular space] + H2O [cytosol] → ADP [cytosol] + Biotin [cytosol] + H+ [cytosol] + phosphate [cytosol]. Biotin transport via ABC system, encoded by 1053188.3.2787_16.peg or 1053188.3.4179_16.peg.
- ATP [cytosol] + butanesulfonate [extracellular space] + H2O [cytosol] → ADP [cytosol] + butanesulfonate [cytosol] + H+ [cytosol] + phosphate [cytosol]. butanesulfonate transport via ABC system, encoded by IEC_RS10345 and IEC_RS10340 and IEC_RS10335.
- Butyrate [extracellular space] + H+ [extracellular space] ⇌ Butyrate [cytosol] + H+ [cytosol]. Butyrate Transport via Proton Symport, Reversible, encoded by IEC_RS11970 or IEC_RS28140.
- Benzamide [extracellular space] + H+ [extracellular space] ⇌ Benzamide [cytosol] + H+ [cytosol]. Benzamide transport via proton symport, no gene assigned.
- benzoate [cytosol] → benzoate [extracellular space]. beta-glucuronidase reaction product export Benzoate, no gene assigned.
- calcium(2+) [extracellular space] + H+ [cytosol] → calcium(2+) [cytosol] + H+ [extracellular space]. Calcium transport via proton antiport, irreversible, encoded by IEC_RS25390 or WP_002105682.1.
- ATP [cytosol] + Cadmium [cytosol] + H2O [cytosol] → ADP [cytosol] + Cadmium [extracellular space] + H+ [cytosol] + phosphate [cytosol]. cadmium transport out via ABC system (EC 3.6.3.3, 3.6.3.46), encoded by IEC_RS11430 or IEC_RS25345 or IEC_RS14150.
- Cadmium [cytosol] + H+ [extracellular space] + potassium [extracellular space] ⇌ Cadmium [extracellular space] + H+ [cytosol] + potassium [cytosol]. cadmium transport out via antiport, reversible, encoded by IEC_RS04720.
- potassium [extracellular space] ⇌ potassium [cytosol]. potassium transport via uniport reversible (facilitated diffusion), no gene assigned.
- H+ [extracellular space] + potassium [cytosol] → H+ [cytosol] + potassium [extracellular space]. potassium proton antiporter irreversible, encoded by IEC_RS02790 or (IEC_RS02745 or IEC_RS28730) or IEC_RS15755.
- ATP [cytosol] + H2O [cytosol] + potassium [extracellular space] → ADP [cytosol] + H+ [extracellular space] + potassium [cytosol] + phosphate [cytosol]. H+/K+ Gastric/Non-Gastric P-ATPase And ABC ATPase (EC 3.6.3.10, 3.6.3.12), encoded by IEC_RS00215 or IEC_RS00210 or IEC_RS00220.
- H+ [extracellular space] + potassium [extracellular space] + Zinc [cytosol] ⇌ H+ [cytosol] + potassium [cytosol] + Zinc [extracellular space]. Zinc transport out via antiport, encoded by IEC_RS04720.
- ATP [cytosol] + H2O [cytosol] + Zinc [extracellular space] → ADP [cytosol] + H+ [cytosol] + phosphate [cytosol] + Zinc [cytosol]. zinc transport via ABC system (EC 3.6.3.5), encoded by IEC_RS06065 and IEC_RS17290 and IEC_RS17285.
- cellobiose [extracellular space] + Phosphoenolpyruvate [cytosol] → 6-Phospho-beta-D-glucosyl-(1,4)-D-glucose [cytosol] + Pyruvate [cytosol]. cellobiose transport via PEPPyr PTS, encoded by ((IEC_RS21730 or IEC_RS00430 or IEC_RS21755) and (IEC_RS21735 or IEC_RS21760 or IEC_RS00440)) or (IEC_RS21765 or IEC_RS00435 or IEC_RS21740).
- ATP [cytosol] + L-cysteinylglycine [extracellular space] + H2O [cytosol] → ADP [cytosol] + L-cysteinylglycine [cytosol] + H+ [cytosol] + phosphate [cytosol]. L-cysteinylglycine transport via ABC system, encoded by (IEC_RS24300 or IEC_RS02125 or IEC_RS24130 or IEC_RS00920) or (IEC_RS00485 or IEC_RS07850 or IEC_RS07315 or IEC_RS24290 or IEC_RS02115 or IEC_RS24120 or IEC_RS00910) or (IEC_RS02120 or IEC_RS24295 or IEC_RS00915 or IEC_RS24125) or (IEC_RS13320 or IEC_RS13325 or IEC_RS24155 or IEC_RS00900 or IEC_RS24160 or IEC_RS24135 or IEC_RS06090 or IEC_RS00685 or IEC_RS10010 or IEC_RS02105 or IEC_RS02135 or IEC_RS10170 or IEC_RS05180 or IEC_RS24280 or IEC_RS13330).
- Choline [extracellular space] + H+ [extracellular space] ⇌ Choline [cytosol] + H+ [cytosol]. choline transport via proton symport, reversible, encoded by IEC_RS22930.
- Citrate [extracellular space] + H+ [extracellular space] → Citrate [cytosol] + H+ [cytosol]. citrate transport in via proton symport, no gene assigned.
- CO2 [extracellular space] ⇌ CO2 [cytosol]. CO2 Transporter via Diffusion, no gene assigned.
- Co2+ [cytosol] ⇌ Co2+ [extracellular space]. cobalt transport in/out via permease (no H+), encoded by WP_000618083.1 or IEC_RS06135 or IEC_RS16305 or IEC_RS11300.
- ATP [cytosol] + crotonobetaine [extracellular space] + H2O [cytosol] → ADP [cytosol] + crotonobetaine [cytosol] + H+ [cytosol] + phosphate [cytosol]. Crotono-betaine ABC transport, encoded by (IEC_RS09690 or IEC_RS07390) and (IEC_RS09695 or IEC_RS07385) and (IEC_RS09700 or IEC_RS07390).
- L-cysteine [extracellular space] + H+ [extracellular space] ⇌ L-cysteine [cytosol] + H+ [cytosol]. L-cysteine reversible transport via proton symport, no gene assigned.
- ATP [cytosol] + Dextrin [extracellular space] + H2O [cytosol] → ADP [cytosol] + Dextrin [cytosol] + H+ [cytosol] + phosphate [cytosol]. Dextrin uptake via ABC transporter, no gene assigned.
- ATP [cytosol] + Gemcitabine [extracellular space] + H2O [cytosol] → ADP [cytosol] + Gemcitabine [cytosol] + H+ [cytosol] + phosphate [cytosol]. Gemcitabine (2,2-difluorodeoxycytidine) Purine nucleoside ABC transporter, no gene assigned.
- 2,2-Difluorodeoxyuridine [cytosol] → 2,2-Difluorodeoxyuridine [extracellular space]. 2,2-Difluorodeoxyuridine export, no gene assigned.
- ATP [cytosol] + 2-deoxy-D-ribose [extracellular space] + H2O [cytosol] → ADP [cytosol] + 2-deoxy-D-ribose [cytosol] + H+ [cytosol] + phosphate [cytosol]. Deoxyribose transport via ABC system, encoded by (IEC_RS00255 or IEC_RS26370) and IEC_RS26380 and IEC_RS26365 and (IEC_RS00250 or IEC_RS26375).
- H+ [extracellular space] + D-lactate [extracellular space] ⇌ H+ [cytosol] + D-lactate [cytosol]. D-Lactate Transport via Proton Symport, no gene assigned.
- ATP [cytosol] + ethanesulfonate [extracellular space] + H2O [cytosol] → ADP [cytosol] + ethanesulfonate [cytosol] + H+ [cytosol] + phosphate [cytosol]. ethanesulfonate transport via ABC system, encoded by IEC_RS10335 and IEC_RS10345 and IEC_RS10340.
- Ethanol [extracellular space] + H+ [extracellular space] ⇌ Ethanol [cytosol] + H+ [cytosol]. ethanol reversible transport via proton symport, no gene assigned.
- 5-Fluorocytosine [extracellular space] ⇌ 5-Fluorocytosine [cytosol]. 5-fluorocytosine transport via Faciliated Diffusion, encoded by 1053188.3.3757.peg.
- ATP [cytosol] + Fe2+ [extracellular space] + H2O [cytosol] → ADP [cytosol] + Fe2+ [cytosol] + H+ [cytosol] + phosphate [cytosol]. iron (II) transport via ABC system, encoded by IEC_RS26595 or IEC_RS19920 or IEC_RS26600.
- ATP [cytosol] + Fe3+ [extracellular space] + H2O [cytosol] → ADP [cytosol] + Fe3+ [cytosol] + H+ [cytosol] + phosphate [cytosol]. iron (III) transport via ABC system (EC 3.6.3.30), no gene assigned.
- ATP [cytosol] + Ferrichrome [extracellular space] + H2O [cytosol] → ADP [cytosol] + Ferrichrome [cytosol] + H+ [cytosol] + phosphate [cytosol]. Ferrichrome transport via ABC module, encoded by unknown genes and (IEC_RS24980 or IEC_RS22620 or IEC_RS12790) and unknown gene.
- ATP [cytosol] + 2 Citrate [extracellular space] + Fe3+ [extracellular space] + H2O [cytosol] → ADP [cytosol] + 2 Citrate [cytosol] + Fe3+ [cytosol] + H+ [cytosol] + phosphate [cytosol]. iron (III) dicitrate transport via ABC system, encoded by IEC_RS07260 or IEC_RS12785.
- ATP [cytosol] + Folate [cytosol] + H2O [cytosol] → ADP [cytosol] + Folate [extracellular space] + H+ [cytosol] + phosphate [cytosol]. Folate Transport by ABCa11, encoded by 1053188.3.4862_27.peg or 1053188.3.4863_27.peg or 1053188.3.4864_26.peg.
- Formate [extracellular space] + H+ [extracellular space] ⇌ Formate [cytosol] + H+ [cytosol]. formate transport in via proton symport, encoded by IEC_RS13245.
- D-Fructose [extracellular space] + Phosphoenolpyruvate [cytosol] → D-Fructose 1-phosphate [cytosol] + Pyruvate [cytosol]. D-fructose transport via PEP:Pyr PTS, encoded by IEC_RS14085 and unknown gene and IEC_RS14085 and IEC_RS14085 and IEC_RS16120.
- D-Fructose [extracellular space] ⇌ D-Fructose [cytosol]. Transport of D-Fructose via Uniport, no gene assigned.
- galactitol [extracellular space] + Phosphoenolpyruvate [cytosol] → Galactitol 1-phosphate [cytosol] + Pyruvate [cytosol]. Galactitol transport via PEP:Pyr PTS, encoded by unknown genes and IEC_RS16120 and unknown gene.
- D-Glucosamine [extracellular space] + Phosphoenolpyruvate [cytosol] → D-Glucosamine 6-phosphate [cytosol] + Pyruvate [cytosol]. D-glucosamine transport via PEP:Pyr PTS, encoded by unknown gene and IEC_RS16120.
- ATP [cytosol] + gamma-butyrobetaine [extracellular space] + H2O [cytosol] → ADP [cytosol] + gamma-butyrobetaine [cytosol] + H+ [cytosol] + phosphate [cytosol]. gbbtn[c] ABC transport, encoded by (IEC_RS07385 or IEC_RS09695) and (IEC_RS07390 or IEC_RS09700) and (IEC_RS07390 or IEC_RS09690).
- glycolaldehyde [extracellular space] ⇌ glycolaldehyde [cytosol]. Glycoaldehydye reversible transport, no gene assigned.
- D-gluconate [extracellular space] + H+ [extracellular space] ⇌ D-gluconate [cytosol] + H+ [cytosol]. D-gluconate transport via proton symport, reversible, encoded by IEC_RS27685 or IEC_RS07345.
- ATP [cytosol] + D-glucose [extracellular space] + H2O [cytosol] → ADP [cytosol] + D-glucose [cytosol] + H+ [cytosol] + phosphate [cytosol]. D-glucose transport via ABC system (EC 3.6.3.17), no gene assigned.
- D-glucose [extracellular space] + Phosphoenolpyruvate [cytosol] → D-Glucose 6-phosphate [cytosol] + Pyruvate [cytosol]. D-glucose transport via PEP:Pyr PTS, encoded by (unknown gene and IEC_RS22325 and unknown genes and IEC_RS22325 and unknown gene and IEC_RS16120 and unknown gene) or (IEC_RS25135 and IEC_RS25135).
- L-glutamate [extracellular space] + H+ [extracellular space] ⇌ L-glutamate [cytosol] + H+ [cytosol]. L-glutamate transport via proton symport, reversible, encoded by IEC_RS03185 or (IEC_RS03395 or IEC_RS04895).
- ATP [cytosol] + Glycyl-L-asparagine [extracellular space] + H2O [cytosol] → ADP [cytosol] + Glycyl-L-asparagine [cytosol] + H+ [cytosol] + phosphate [cytosol]. Glycyl-L-asparagine transport via ABC system, encoded by (IEC_RS24130 or IEC_RS24300 or IEC_RS02125 or IEC_RS00920) or (IEC_RS00910 or IEC_RS24120 or IEC_RS02115 or IEC_RS24290 or IEC_RS07315 or IEC_RS07850 or IEC_RS00485) or (IEC_RS24125 or IEC_RS00915 or IEC_RS02120 or IEC_RS24295) or (IEC_RS24155 or IEC_RS00900 or IEC_RS13320 or IEC_RS13325 or IEC_RS24135 or IEC_RS24160 or IEC_RS00685 or IEC_RS10010 or IEC_RS06090 or IEC_RS13330 or IEC_RS24280 or IEC_RS02135 or IEC_RS02105 or IEC_RS10170 or IEC_RS05180).
- ATP [cytosol] + Glycyl-L-aspartate [extracellular space] + H2O [cytosol] → ADP [cytosol] + Glycyl-L-aspartate [cytosol] + H+ [cytosol] + phosphate [cytosol]. Glycyl-L-aspartate transport via ABC system, encoded by (IEC_RS02125 or IEC_RS24300 or IEC_RS24130 or IEC_RS00920) or (IEC_RS24120 or IEC_RS00910 or IEC_RS02115 or IEC_RS24290 or IEC_RS07315 or IEC_RS00485 or IEC_RS07850) or (IEC_RS02120 or IEC_RS24295 or IEC_RS00915 or IEC_RS24125) or (IEC_RS24135 or IEC_RS24160 or IEC_RS24155 or IEC_RS00900 or IEC_RS13320 or IEC_RS13325 or IEC_RS13330 or IEC_RS24280 or IEC_RS02105 or IEC_RS02135 or IEC_RS10170 or IEC_RS05180 or IEC_RS00685 or IEC_RS10010 or IEC_RS06090).
- ATP [cytosol] + glycine betaine [extracellular space] + H2O [cytosol] → ADP [cytosol] + glycine betaine [cytosol] + H+ [cytosol] + phosphate [cytosol]. Glycine betaine transport via ABC system, encoded by ((IEC_RS07390 or IEC_RS09690) and (IEC_RS09695 or IEC_RS07385) and (IEC_RS07390 or IEC_RS09700)) or (IEC_RS09695 or IEC_RS07385).
- glycine betaine [extracellular space] + H+ [extracellular space] ⇌ glycine betaine [cytosol] + H+ [cytosol]. Glycine betaine transport via proton symport, reversible, encoded by IEC_RS21880.
- ATP [cytosol] + Glycerol 3-phosphate [extracellular space] + H2O [cytosol] → ADP [cytosol] + Glycerol 3-phosphate [cytosol] + H+ [cytosol] + phosphate [cytosol]. sn-Glycerol 3-phosphate transport via ABC system (EC 3.6.3.20), encoded by IEC_RS25890 or IEC_RS25905 or IEC_RS25900 or IEC_RS25895.
- Glycerol 3-phosphate [extracellular space] + H+ [extracellular space] → Glycerol 3-phosphate [cytosol] + H+ [cytosol]. glycerol-3-phosphate transport in via proton symport irreversible, encoded by WP_000466380.1 or IEC_RS26340.
- ATP [cytosol] + Gly-Cys [extracellular space] + H2O [cytosol] → ADP [cytosol] + Gly-Cys [cytosol] + H+ [cytosol] + phosphate [cytosol]. Gly-Cys ABC transporter, encoded by (IEC_RS24300 or IEC_RS00920 or IEC_RS24130 or IEC_RS02125) or (IEC_RS02115 or IEC_RS24120 or IEC_RS00910 or IEC_RS24290 or IEC_RS07315 or IEC_RS00485 or IEC_RS07850) or (IEC_RS24295 or IEC_RS02120 or IEC_RS24125 or IEC_RS00915) or (IEC_RS24280 or IEC_RS13330 or IEC_RS10170 or IEC_RS05180 or IEC_RS02135 or IEC_RS02105 or IEC_RS10010 or IEC_RS00685 or IEC_RS06090 or IEC_RS24135 or IEC_RS24160 or IEC_RS00900 or IEC_RS24155 or IEC_RS13325 or IEC_RS13320).
- Glycerol [cytosol] ⇌ Glycerol [extracellular space]. Glycerol Transport via Channel, encoded by IEC_RS01490.
- ATP [cytosol] + Glycyl-L-glutamine [extracellular space] + H2O [cytosol] → ADP [cytosol] + Glycyl-L-glutamine [cytosol] + H+ [cytosol] + phosphate [cytosol]. Glycyl-L-glutamine transport via ABC system, encoded by (IEC_RS24130 or IEC_RS24300 or IEC_RS00920 or IEC_RS02125) or (IEC_RS00485 or IEC_RS07850 or IEC_RS07315 or IEC_RS24290 or IEC_RS24120 or IEC_RS00910 or IEC_RS02115) or (IEC_RS24125 or IEC_RS00915 or IEC_RS24295 or IEC_RS02120) or (IEC_RS24160 or IEC_RS24135 or IEC_RS13320 or IEC_RS13325 or IEC_RS00900 or IEC_RS24155 or IEC_RS02135 or IEC_RS02105 or IEC_RS10170 or IEC_RS05180 or IEC_RS24280 or IEC_RS13330 or IEC_RS06090 or IEC_RS00685 or IEC_RS10010).
- ATP [cytosol] + Glycyl-L-glutamate [extracellular space] + H2O [cytosol] → ADP [cytosol] + Glycyl-L-glutamate [cytosol] + H+ [cytosol] + phosphate [cytosol]. Glycyl-L-glutamate transport via ABC system, encoded by (IEC_RS24300 or IEC_RS24130 or IEC_RS02125 or IEC_RS00920) or (IEC_RS07850 or IEC_RS00485 or IEC_RS07315 or IEC_RS24290 or IEC_RS00910 or IEC_RS24120 or IEC_RS02115) or (IEC_RS24125 or IEC_RS00915 or IEC_RS02120 or IEC_RS24295) or (IEC_RS10010 or IEC_RS00685 or IEC_RS06090 or IEC_RS24280 or IEC_RS13330 or IEC_RS10170 or IEC_RS05180 or IEC_RS02105 or IEC_RS02135 or IEC_RS24155 or IEC_RS00900 or IEC_RS13325 or IEC_RS13320 or IEC_RS24135 or IEC_RS24160).